A KEGG organism pathway
Organism: Staphylococcus aureus subsp. aureus USA300_FPR3757 (CA-MRSA) (Prokaryotes > Bacteria > Bacilli > Staphylococcus)
Projected from a reference pathway through KEGG orthologs, so not all of it need apply to this organism.

## Reaction sequence 1
Step 1: L-Histidine <=> D-Histidine (R12313, EC 5.1.1.24). Catalysed by histidine racemase: SAUSA300_2414.
Step 2: D-Histidine => (2S)-2-Amino-4-{[(1R)-1-carboxy-2-(1H-imidazol-4-yl)ethyl]amino}butanoate. S-Adenosyl-L-methionine + D-Histidine <=> (2S)-2-Amino-4-{[(1R)-1-carboxy-2-(1H-imidazol-4-yl)ethyl]amino}butanoate + 5'-Methylthioadenosine (R12341, EC 2.5.1.152). Catalysed by histidine 2-aminobutanoyltransferase: SAUSA300_2413.
Step 3: (2S)-2-Amino-4-{[(1R)-1-carboxy-2-(1H-imidazol-4-yl)ethyl]amino}butanoate => Staphylopine. Staphylopine + NADP+ + H2O <=> (2S)-2-Amino-4-{[(1R)-1-carboxy-2-(1H-imidazol-4-yl)ethyl]amino}butanoate + Pyruvate + NADPH + H+ (R12237, EC 1.5.1.52). Catalysed by staphylopine/pseudopaline/yersinopine dehydrogenase: SAUSA300_2412.

## Further reactions
- D-Ornithine <=> 5-Amino-2-oxopentanoic acid. D-Ornithine + 2-Oxo acid <=> 5-Amino-2-oxopentanoic acid + D-Amino acid (R02459, EC 2.6.1.21). Catalysed by D-alanine transaminase: dat (SAUSA300_1696).
- D-Arginine <=> 5-Guanidino-2-oxopentanoate. D-Arginine + 2-Oxo acid <=> 5-Guanidino-2-oxopentanoate + D-Amino acid (R02924, EC 2.6.1.21). Catalysed by D-alanine transaminase: dat.
- L-Alanine <=> D-Alanine (R00401, EC 5.1.1.1). Catalysed by alanine racemase: alr (SAUSA300_2027), alr2 (SAUSA300_1292).
- D-Alanine <=> Pyruvate. D-Alanine + 2-Oxoglutarate <=> Pyruvate + D-Glutamate (R01148, EC 2.6.1.21). Catalysed by D-alanine transaminase: dat.
- D-Alanine => D-Alanyl-D-alanine. ATP + 2 D-Alanine <=> ADP + Orthophosphate + D-Alanyl-D-alanine (R01150, EC 6.3.2.4). Catalysed by D-alanine-D-alanine ligase: ddl (SAUSA300_2039).
- D-Alanine <=> Pyruvate. D-Amino acid + Pyruvate <=> 2-Oxo acid + D-Alanine (R01344, EC 2.6.1.21). Catalysed by D-alanine transaminase: dat.
- D-Alanine => O-D-Alanyl-poly(ribitol phosphate). ATP + D-Alanine + Poly(ribitol phosphate) <=> AMP + Diphosphate + O-D-Alanyl-poly(ribitol phosphate) (R02718, EC 6.1.1.13). Catalysed by D-alanine--poly(phosphoribitol) ligase subunit 1: dltA (SAUSA300_0835); D-alanine--poly(phosphoribitol) ligase subunit 2: dltC (SAUSA300_0837).
- D-Glutamine => D-Glutamate. D-Glutamine + H2O <=> D-Glutamate + Ammonia (R01579, EC 3.5.1.2). Catalysed by phosphoribosylformylglycinamidine synthase subunit PurQ / glutaminase: purQ (SAUSA300_0970).
- D-Glutamate => UDP-N-acetylmuramoyl-L-alanyl-D-glutamate. ATP + UDP-N-acetylmuramoyl-L-alanine + D-Glutamate <=> ADP + Orthophosphate + UDP-N-acetylmuramoyl-L-alanyl-D-glutamate (R02783, EC 6.3.2.9). Catalysed by UDP-N-acetylmuramoylalanine--D-glutamate ligase: murD (SAUSA300_1077).
- L-Glutamate <=> D-Glutamate (R00260, EC 5.1.1.3). Catalysed by glutamate racemase: murI (SAUSA300_1049).
- L-Ornithine <=> D-Ornithine (R00672, EC 5.1.1.12). Catalysed by ornithine racemase: SAUSA300_2137.
- D-Phenylalanine <=> Phenylpyruvate. D-Phenylalanine + 2-Oxoglutarate <=> Phenylpyruvate + D-Glutamate (R01582, EC 2.6.1.21). Catalysed by D-alanine transaminase: dat.
- meso-2,6-Diaminoheptanedioate => L-Lysine. meso-2,6-Diaminoheptanedioate <=> L-Lysine + CO2 (R00451, EC 4.1.1.20). Catalysed by diaminopimelate decarboxylase: lysA (SAUSA300_1293).
- D-Lysine => 6-Amino-2-oxohexanoate. D-Lysine + 2-Oxo acid <=> 6-Amino-2-oxohexanoate + D-Amino acid (R02851, EC 2.6.1.21). Catalysed by D-alanine transaminase: dat.
- Pseudopaline + NADP+ + H2O <=> N-[(3S)-3-Amino-3-carboxypropyl]-L-histidine + 2-Oxoglutarate + NADPH + H+ (R13703). Catalysed by staphylopine/pseudopaline/yersinopine dehydrogenase: SAUSA300_2412.

This pathway is D-Amino acid metabolism - Staphylococcus aureus subsp. aureus USA300_FPR3757 (CA-MRSA).
KEGG pathway saa00470
Class: Metabolism > Metabolism of other amino acids

## Modules complete in this genome
- Staphylopine biosynthesis, L-histidine => staphylopine (M00949)
